Plant polysaccharide degradation in Escherichia coli H591
Subsystem of AGORA2 Escherichia coli H591, a genome-scale metabolic model of Escherichia coli H591, version 2.01. It holds 6 reactions and 6 genes.

reaction | equation | compartment | EC | gene rule | PMID
UDP-apiose:apigenin 7-O-beta-D-glucoside 2-O-beta-D-apiofuranosyltransferase | Apigenin 7-O-beta-D-glucoside + UDP-apiose <=> Apigenin 7-O-[beta-D-apiosyl-(1->2)-beta-D-glucoside] + H+ + UDP | cytosol | - | ECPG_RS21515 | -
ATP:L-arabinose 1-phosphotransferase | L-arabinose + ATP <=> ADP + beta-L-Arabinose 1-phosphate | cytosol | - | WP_000144050.1 or ECPG_RS03670 | -
a-galactosidase (melibiose) | H2O + Melibiose => D-Galactose + D-glucose | cytosol | 3.2.1.22 | ECPG_RS02600 | -
a-galactosidase (stachyose) | H2O + Stachyose <=> D-Galactose + Raffinose | cytosol | 3.2.1.22 | ECPG_RS02600 | -
Raffinose galactohydrolase | H2O + Raffinose => D-Galactose + Sucrose | cytosol | 3.2.1.22 | ECPG_RS02600 | -
sucrose hydrolyzing enzyme | H2O + Sucrose => D-Fructose + D-glucose | cytosol | 3.2.1.26 | WP_000649001.1 or ECPG_RS20025 | -

Genes: ECPG_RS21515, WP_000144050.1, ECPG_RS03670, ECPG_RS02600, WP_000649001.1, ECPG_RS20025